One subsystem of Lactobacillus reuteri strain An71 (Tjmoutinho/Lactobacillus), a genome-scale metabolic model of Limosilactobacillus reuteri: 6 reactions and 5 genes.
The model file names no subsystems; reactions are grouped by the subsystem or pathway that their identifiers have in BiGG, VMH, KEGG or MetaCyc, so a group may be only a fragment of its pathway.

- Phosphate + TRHL <-> D-Glucose + beta-D-Glucose 1-phosphate in the cytosol. alpha,alpha-Trehalose:orthophosphate beta-D-glucosyltransferase (EC 2.4.1.64), encoded by 1598_._312_._peg_._947.
- Phosphate + Maltose <-> D-Glucose + beta-D-Glucose 1-phosphate in the cytosol. Maltose:phosphate 1-beta-D-glucosyltransferase (EC 2.4.1.8), encoded by 1598_._312_._peg_._947.
- H2O + Amylotriose <-> D-Glucose + Maltose in the cytosol. Maltodextrin glucosidase (maltotriose) (EC 2.4.1.8, 3.2.1.20), encoded by 1598_._312_._peg_._922.
- H2O + Maltose -> 2 D-Glucose in the cytosol. maltose glucohydrolase (EC 3.2.1.20), encoded by 1598_._312_._peg_._922 or 1598_._312_._peg_._336.
- beta-D-Glucose 1-phosphate <-> beta-D-Glucose 6-phosphate in the cytosol. beta-D-Glucose 1-phosphate 1,6-phosphomutase (EC 5.4.2.6), encoded by 1598_._312_._peg_._946 or 1598_._312_._peg_._946.
- Phosphate + Sucrose <-> D-Fructose + Glucose-1-phosphate in the cytosol. sucrose:phosphate alpha-D-glucosyltransferase (EC 2.4.1.7), encoded by 1598_._312_._peg_._685.

Genes: 1598_._312_._peg_._922, 1598_._312_._peg_._336, 1598_._312_._peg_._947, 1598_._312_._peg_._946, 1598_._312_._peg_._685

Subsystem: Starch and sucrose metabolism